Selenocompound metabolism - Sphingobacterium sp. 21
KEGG pathway shg00450
Organism: Sphingobacterium sp. 21 (Prokaryotes > Bacteria > Bacteroidota > Sphingobacterium)
Projected from a reference pathway through KEGG orthologs, so not all of it need apply to this organism.
Class: Metabolism > Metabolism of other amino acids

Reactions
- L-Selenocysteine => L-Alanine + Hydrogen selenide. L-Selenocysteine + Reduced acceptor <=> Hydrogen selenide + L-Alanine + Acceptor (R03599, EC 4.4.1.16). Catalysed by cysteine desulfurase / selenocysteine lyase: Sph21_4014.
- L-Seryl-tRNA(Sec) + Selenophosphoric acid => L-Selenocysteinyl-tRNA(Sec). L-Seryl-tRNA(Sec) + Selenophosphoric acid <=> L-Selenocysteinyl-tRNA(Sec) + Orthophosphate (R08219, EC 2.9.1.1). Catalysed by L-seryl-tRNA(Ser) seleniumtransferase: Sph21_2962.
- Selenate => Adenylyl selenate. ATP + Selenate <=> Diphosphate + Adenylyl selenate (R04929, EC 2.7.7.4). Catalysed by sulfate adenylyltransferase subunit 1: Sph21_3195; sulfate adenylyltransferase subunit 2: Sph21_3194.
- Se-Methyl-L-selenocysteine => Methaneselenol. Se-Methyl-L-selenocysteine + H2O <=> Pyruvate + Ammonia + Methaneselenol (R09366, EC 4.4.1.1). Catalysed by cystathionine gamma-lyase: Sph21_4650.
- L-Selenocystathionine => Selenohomocysteine. L-Selenocystathionine + H2O <=> Selenohomocysteine + Ammonia + Pyruvate (R04941, EC 4.4.1.13). Catalysed by cysteine-S-conjugate beta-lyase: Sph21_1916.
- Selenohomocysteine => L-Selenomethionine. Selenohomocysteine + 5-Methyltetrahydropteroyltri-L-glutamate <=> L-Selenomethionine + Tetrahydropteroyltri-L-glutamate (R09365, EC 2.1.1.13, 2.1.1.14). Catalysed by 5-methyltetrahydrofolate--homocysteine methyltransferase: Sph21_0379; 5-methyltetrahydropteroyltriglutamate--homocysteine methyltransferase: Sph21_5265.
- L-Selenomethionine => Methaneselenol. L-Selenomethionine + H2O <=> Methaneselenol + Ammonia + 2-Oxobutanoate (R04770, EC 4.4.1.1). Catalysed by cystathionine gamma-lyase: Sph21_4650.
- L-Selenomethionine => Selenomethionyl-tRNA(Met). ATP + L-Selenomethionine + tRNA(Met) <=> AMP + Diphosphate + Selenomethionyl-tRNA(Met) (R04773, EC 6.1.1.10). Catalysed by methionyl-tRNA synthetase: Sph21_1427.
- Selenite => Hydrogen selenide. Hydrogen selenide + 3 NADP+ + 3 H2O <=> Selenite + 3 NADPH + 5 H+ (R03596, EC 1.8.1.9). Catalysed by thioredoxin reductase (NADPH): Sph21_2969, Sph21_3286.
- Methylselenic acid => Methaneselenol. 2 NADPH + 2 H+ + Methylselenic acid <=> 2 NADP+ + 2 H2O + Methaneselenol (R09372, EC 1.8.1.9). Catalysed by thioredoxin reductase (NADPH): Sph21_2969, Sph21_3286.
